One subsystem of Leaf61 (apachecolab/GEM-Generation-Pipeline), a genome-scale metabolic model of an organism or community that the file does not name: 22 reactions and 24 genes.

reaction | equation | compartment | EC | gene rule | PMID
3-ketoacyl-CoA thiolase | 3-Oxotetradecanoyl-CoA + CoA -> Acetyl-CoA + Dodecanoyl-CoA (n-C12:0CoA) | cytosol | - | WP_056142885.1 | -
Acetyl-CoA C-acyltransferase (butanoyl-CoA) (r) | Acetyl-CoA + Butanoyl-CoA <-> 3-Oxohexanoyl-CoA + CoA | cytosol | 2.3.1.16, 2.3.1.9 | WP_056146934.1 | -
Acetyl-CoA C-acyltransferase (hexanoyl-CoA) (r) | Acetyl-CoA + Hexanoyl-CoA (n-C6:0CoA) <-> 3-Oxooctanoyl-CoA + CoA | cytosol | 2.3.1.9 | WP_056146934.1 | -
Acetyl-CoA C-acyltransferase (octanoyl-CoA) (r) | Acetyl-CoA + Octanoyl-CoA (n-C8:0CoA) <-> 3-Oxodecanoyl-CoA + CoA | cytosol | 2.3.1.16, 2.3.1.9 | WP_056146934.1 | -
3-ketoacyl-CoA thiolase | 3-Oxodecanoyl-CoA + CoA -> Acetyl-CoA + Octanoyl-CoA (n-C8:0CoA) | cytosol | - | WP_056142885.1 | -
Acetyl-CoA C-acyltransferase (decanoyl-CoA) (r) | Acetyl-CoA + Decanoyl-CoA (n-C10:0CoA) <-> 3-Oxododecanoyl-CoA + CoA | cytosol | 2.3.1.9 | WP_056146934.1 | -
Acetyl CoA C acyltransferase  decanoyl CoA | Acetyl-CoA + Decanoyl CoA <-> 3-Oxododecanoyl-CoA + CoA | cytosol | 2.3.1.16 | WP_056146934.1 | -
Acetyl-CoA C-acyltransferase (tetradecanoyl-CoA) (r) | Acetyl-CoA + Tetradecanoyl-CoA (n-C14:0CoA) <-> 3-Oxohexadecanoyl-CoA + CoA | cytosol | 2.3.1.155, 2.3.1.16, 2.3.1.9 | WP_056146934.1 | -
3-ketoacyl-CoA thiolase | 3-Oxohexadecanoyl-CoA + CoA -> Acetyl-CoA + Tetradecanoyl-CoA (n-C14:0CoA) | cytosol | - | WP_056142885.1 | -
Acetyl-CoA carboxylase | Acetyl-CoA + ATP + Bicarbonate -> ADP + H+ + Malonyl CoA + Phosphate | cytosol | 6.4.1.2 | WP_019922210.1 or (WP_019922210.1 and WP_019923128.1 and WP_056137753.1) or (WP_019922210.1 and WP_019923128.1 and WP_056140349.1) or (WP_019922210.1 and WP_019923128.1 and WP_056137753.1 and WP_056140349.1) | -
Malonyl-CoA-ACP transacylase | Acyl carrier protein + Malonyl CoA <-> CoA + Malonyl-[acyl-carrier protein] | cytosol | 2.3.1.-, 2.3.1.0, 2.3.1.39, 2.3.1.85, 2.3.1.86 | WP_056145419.1 or WP_056148586.1 or (WP_008449912.1 and WP_056144016.1) | -
3-cis-2-trans-enoyl-CoA isomerase | Tetradecenoyl-CoA (n-C14:1CoA) <-> Trans-Tetradec-2-enoyl-CoA | cytosol | 5.3.3.8 | WP_056139030.1 or WP_056143351.1 or WP_056148588.1 | -
Decanoate transport via diffusion (extracellular to periplasm) | Decanoate (n-C10:0) [extracellular space] <-> Decanoate (n-C10:0) [periplasm] | several | - | WP_056139454.1 | -
Fatty-acyl-ACP hydrolase | H_2O + Octanoyl-ACP (n-C8:0ACP) -> Acyl carrier protein + H+ + Octanoate (n-C8:0) | cytosol | 3.1.2.21 | - | -
Fatty acid  CoA ligase  tetradecanoate | ATP + CoA + Tetradecanoate (n-C14:0) -> AMP + Diphosphate + Tetradecanoyl-CoA (n-C14:0CoA) | cytosol | - | WP_056137517.1 or WP_056139706.1 | -
Fatty acid  CoA ligase  hexadecenoate | ATP + CoA + Hexadecenoate (n-C16:1) -> AMP + Hexadecenoyl-CoA (n-C16:1CoA) + Diphosphate | cytosol | - | WP_056137517.1 or WP_056139706.1 | -
3-cis-2-trans-enoyl-CoA isomerase | Hexadecenoyl-CoA (n-C16:1CoA) <-> Trans-Hexadec-2-enoyl-CoA | cytosol | 5.3.3.8 | WP_056139030.1 or WP_056143351.1 or WP_056148588.1 | -
Fatty acid  CoA ligase  octadecenoate | ATP + CoA + Octadecenoate (n-C18:1) -> AMP + Octadecenoyl-CoA (n-C18:1CoA) + Diphosphate | cytosol | - | WP_056137517.1 or WP_056139706.1 | -
3-cis-2-trans-enoyl-CoA isomerase | Octadecenoyl-CoA (n-C18:1CoA) <-> Trans-Octadec-2-enoyl-CoA | cytosol | 5.3.3.8 | WP_056139030.1 or WP_056143351.1 or WP_056148588.1 | -
Formate dehydrogenase | Formate + NAD+ -> CO_2 + NADH | cytosol | 1.2.1.2 | WP_056138333.1 or WP_056138663.1 or WP_056146285.1 or (WP_019920354.1 and WP_056143617.1 and WP_056143620.1 and WP_082488809.1) | -
Fatty-acid-CoA thioesterase (hexadecanoate) | H_2O + Palmitoyl-CoA (n-C16:0CoA) -> CoA + H+ + Hexadecanoate (n-C16:0) | cytosol | 3.1.2.2, 3.1.2.22 | WP_019923567.1 | -
Fatty acid  CoA ligase  hexadecanoate | ATP + CoA + Hexadecanoate (n-C16:0) -> AMP + Palmitoyl-CoA (n-C16:0CoA) + Diphosphate | cytosol | 6.2.1.3 | WP_056137517.1 or WP_056139706.1 | -

Genes: WP_056142885.1, WP_056146934.1, WP_019922210.1, WP_019923128.1, WP_056137753.1, WP_056140349.1, WP_056139030.1, WP_056143351.1, WP_056148588.1, WP_056139454.1, WP_019923567.1, WP_056137517.1, WP_056139706.1, WP_056138333.1, WP_056138663.1, WP_056146285.1, WP_019920354.1, WP_056143617.1, WP_056143620.1, WP_082488809.1, WP_056145419.1, WP_056148586.1, WP_008449912.1, WP_056144016.1

Subsystem: Fatty acid oxidation